Mus musculus (SchroederLabWSU/ecMMU1868-TPS): Biotin metabolism
Organism: Mus musculus
12 reactions and 2 genes.

reaction | equation | compartment | EC | gene rule | PMID
Biotinidase (biotin), nuclear | Biocytin + H2O => Biotin + L-Lysine | nucleus | 3.5.1.12 | Btd | -
Biotinidase (biotin), extracellular | Biocytin + H2O => Biotin + L-Lysine | extracellular | 3.5.1.12 | Btd | -
Apocarboxylase formation | Apocarboxlase (No Lys Residue) + L-Lysine => Apoc-Lysine + H2O + H+ | cytoplasm | - | - | -
Holocarboxylase synthestase (biotin protein ligase) | Apoc-Lysine + Biotinyl-5-Adenosine-5'-Monophosphate => AMP + Holocarboxylase (Biotin Covalent Bound To Lys Residue Of Apoc) + H+ | cytoplasm | - | Hlcs | -
Proteolysis of apoC-Lys-btn | Holocarboxylase (Biotin Covalent Bound To Lys Residue Of Apoc) + H2O => Apocarboxlase (No Lys Residue) + Biocytin | cytoplasm | - | - | -
Biotinidase (biotin) | Biocytin + H2O => Biotin + L-Lysine | cytoplasm | 3.5.1.12 | Btd | -
Biotin acetyl CoA carboxylase ligase | ATP + Biotin + H+ => Biotinyl-5-Adenosine-5'-Monophosphate + Diphosphate | cytoplasm | 6.2.1.11, 6.3.4.10, 6.3.4.11, 6.3.4.15, 6.3.4.9 | Hlcs | -
Apocarboxylase formation, mitochondrial | Apocarboxlase (No Lys Residue) + L-Lysine => Apoc-Lysine + H2O + H+ | mitochondrion | - | - | -
Holocarboxylase synthestase (biotin protein ligase), mitochondrial | Apoc-Lysine + Biotinyl-5-Adenosine-5'-Monophosphate => AMP + Holocarboxylase (Biotin Covalent Bound To Lys Residue Of Apoc) + H+ | mitochondrion | - | Hlcs | -
Proteolysis of apoC-Lys-btn, mitochondrial | Holocarboxylase (Biotin Covalent Bound To Lys Residue Of Apoc) + H2O => Apocarboxlase (No Lys Residue) + Biocytin | mitochondrion | - | - | -
Biotinidase (biotin), mitochondrial | Biocytin + H2O => Biotin + L-Lysine | mitochondrion | 3.5.1.12 | Btd | -
Biotin-[acetyl-CoA-carboxylase] ligase, mitochondrial | ATP + Biotin + H+ => Biotinyl-5-Adenosine-5'-Monophosphate + Diphosphate | mitochondrion | 6.2.1.11, 6.3.4.10, 6.3.4.11, 6.3.4.15, 6.3.4.9 | Hlcs | -

Genes: Hlcs, Btd